Cardiolipin Biosynthesis CL(i-12:0/i-21:0/i-13:0/a-25:0) (SMP0054102, PW055010)

Organism: Homo sapiens
Category: Disease

Description
Cardiolipin (CL) is an important component of the inner mitochondrial membrane where it constitutes about 20% of the total lipid composition. It is essential for the optimal function of numerous enzymes that are involved in mitochondrial energy metabolism. (Wikipedia) Cardiolipin biosynthesis occurs mainly in the mitochondria, but there also exists an alternative synthesis route for CDP-diacylglycerol that takes place in the endoplasmic reticulum. This second route may supplement this pathway. All membrane-localized enzymes are coloured dark green in the image. First, dihydroxyacetone phosphate (or glycerone phosphate) from glycolysis is used by the cytosolic enzyme glycerol-3-phosphate dehydrogenase [NAD(+)] to synthesize sn-glycerol 3-phosphate. Second, the mitochondrial outer membrane enzyme glycerol-3-phosphate acyltransferase esterifies an acyl-group to the sn-1 position of sn-glycerol 3-phosphate to form 1-acyl-sn-glycerol 3-phosphate (lysophosphatidic acid or LPA). Third, the enzyme 1-acyl-sn-glycerol-3-phosphate acyltransferase converts LPA into phosphatidic acid (PA or 1,2-diacyl-sn-glycerol 3-phosphate) by esterifying an acyl-group to the sn-2 position of the glycerol backbone. PA is then transferred to the inner mitochondrial membrane to continue cardiolipin synthesis. Fourth, magnesium-dependent phosphatidate cytidylyltransferase catalyzes the conversion of PA into CDP-diacylglycerol. Fifth, CDP-diacylglycerol--glycerol-3-phosphate 3-phosphatidyltransferase synthesizes phosphatidylglycerophosphate (PGP). Sixth, phosphatidylglycerophosphatase and protein-tyrosine phosphatase dephosphorylates PGP to form phosphatidylglycerol (PG). Last, cardiolipin synthase catalyzes the synthesis of cardiolipin by transferring a phosphatidyl group from a second CDP-diacylglycerol to PG. It requires a divalent metal cation cofactor. Newly synthesized cardiolipins undergo remodeling, a process carried out by the enzyme tafazzin. A mutated tafazzin gene disrupts this post-synthetic remodeling and causes Barth syndrome (BTHS), an X-linked human disease (PMID: 16973164). BTHS patients seem to lack acyl specificity and consequently, many potential cardiolipin species can exist (PMID: 16226238).

Reactions and transport
1. NADH + Dihydroxyacetone phosphate + Hydrogen Ion => NAD + Glycerol 3-phosphate; catalysed by Glycerol-3-phosphate dehydrogenase [NAD(+)], cytoplasmic (GPD1)
2. Isododecanoyl-CoA + Glycerol 3-phosphate => Coenzyme A + LPA(i-12:0/0:0); catalysed by Glycerol-3-phosphate acyltransferase 1, mitochondrial (GPAM)
3. LPA(i-12:0/0:0) + Isoheneicosanoyl-CoA => Coenzyme A + PA(i-12:0/i-21:0); catalysed by 1-acyl-sn-glycerol-3-phosphate acyltransferase epsilon (AGPAT5)
4. Cytidine triphosphate + PA(i-12:0/i-21:0) => CDP-DG(i-12:0/i-21:0) + Pyrophosphate; catalysed by Phosphatidate cytidylyltransferase 2 (CDS2); EC 2.7.7.41
5. CDP-DG(i-12:0/i-21:0) + Glycerol 3-phosphate => Cytidine monophosphate + PGP(i-12:0/i-21:0); catalysed by CDP-diacylglycerol--glycerol-3-phosphate 3-phosphatidyltransferase, mitochondrial (PGS1); EC 2.7.8.5
6. Water + PGP(i-12:0/i-21:0) => Phosphate + PG(i-12:0/i-21:0); catalysed by Phosphatidylglycerophosphatase and protein-tyrosine phosphatase 1 (PTPMT1)
7. CDP-DG(i-13:0/a-25:0) + PG(i-12:0/i-21:0) => Cytidine monophosphate + CL(i-12:0/i-21:0/i-13:0/a-25:0); catalysed by Cardiolipin synthase (CRLS1)

Linked pathways
Glycolysis via Dihydroxyacetone phosphate

Proteins
Phosphatidate cytidylyltransferase 2 (CDS2, O95674); Cardiolipin synthase (CRLS1, Q9UJA2); CDP-diacylglycerol--glycerol-3-phosphate 3-phosphatidyltransferase, mitochondrial (PGS1, Q32NB8); Glycerol-3-phosphate acyltransferase 1, mitochondrial (GPAM, Q9HCL2); Glycerol-3-phosphate dehydrogenase [NAD(+)], cytoplasmic (GPD1, P21695); Phosphatidylglycerophosphatase and protein-tyrosine phosphatase 1 (PTPMT1, Q8WUK0); 1-acyl-sn-glycerol-3-phosphate acyltransferase epsilon (AGPAT5, Q9NUQ2)

Metabolites
CDP-DG(i-12:0/i-21:0); CDP-DG(i-13:0/a-25:0); CL(i-12:0/i-21:0/i-13:0/a-25:0); Coenzyme A; Cytidine monophosphate; Cytidine triphosphate; Dihydroxyacetone phosphate; Glycerol 3-phosphate; Hydrogen Ion; Isododecanoyl-CoA; Isoheneicosanoyl-CoA; LPA(i-12:0/0:0); NAD; NADH; PA(i-12:0/i-21:0); PG(i-12:0/i-21:0); PGP(i-12:0/i-21:0); Phosphate; Pyrophosphate; Water

References
PMID 16678169, PMID 21173190, PMID 22409430, PMID 18238778, PMID 16460752, PMID 24549054, PMID 7772607, PMID 14702039, PMID 17974005